AGORA2 Enterococcus faecalis X98: Thiamine metabolism
Organism: Enterococcus faecalis X98
10 reactions and 18 genes.

1. tRNA uracil 4-sulfurtransferase
   Adenylyl-[ThiS protein] + S-sulfanylcysteine-[IscS protein] + NADPH <=> AMP + HS-[IscS protein] + NADP+ + Thiocarboxy-[ThiS protein]  (cytosol)
   Genes: 565641.4.274_15.peg

2. thiazole phosphate synthesis
   ATP + L-cysteine + 1-deoxy-D-xylulose 5-phosphate + L-tyrosine => 4-Hydroxy-benzyl alcohol + 4-Methyl-5-(2-phosphoethyl)-thiazole + L-alanine + AMP + CO2 + H2O + H+ + Diphosphate  (cytosol)
   Genes: unknown genes and (WP_002398795.1 or EFOG_RS12020 or WP_002356959.1 or WP_002360007.1 or EFOG_RS13575) and unknown genes

3. thiamine-phosphate diphosphorylase, EC 2.5.1.3
   2-Methyl-4-amino-5-hydroxymethylpyrimidine diphosphate + 4-Methyl-5-(2-phosphoethyl)-thiazole + H+ => Diphosphate + Thiamin monophosphate  (cytosol)
   Genes: EFOG_RS10840

4. thiamine-phosphate kinase, EC 2.7.4.16
   ATP + Thiamin monophosphate => ADP + Thiamine diphosphate  (cytosol)
   Genes: EFOG_RS08445 or WP_002355777.1

5. Thiamine-phosphate diphosphorylase
   2-Methyl-4-amino-5-hydroxymethylpyrimidine diphosphate + 4-Methyl-5-[2-(phosphonooxy)ethyl]-1,3-thiazole-2-carboxylate + 2 H+ <=> CO2 + Diphosphate + Thiamin monophosphate  (cytosol)
   Genes: 565641.4.1890_5.peg

6. Thiamin Pyrophosphokinase (Ec 2.7.6.2)
   ATP + Thiamin => AMP + H+ + Thiamine diphosphate  (cytosol)
   Genes: EFOG_RS04865

7. thiaminase, EC 3.5.99.2
   H2O + Thiamin => 4-Amino-5-hydroxymethyl-2-methylpyrimidine + 4-Methyl-5-(2-hydroxyethyl)-thiazole + H+  (cytosol)
   Genes: WP_002355352.1 or EFOG_RS06500 or EFOG_RS06425

8. hydroxymethylpyrimidine kinase (ATP), EC 2.7.1.49
   4-Amino-5-hydroxymethyl-2-methylpyrimidine + ATP => 4-Amino-2-methyl-5-phosphomethylpyrimidine + ADP + H+  (cytosol)
   Genes: EFOG_RS10845

9. phosphomethylpyrimidine kinase, EC 2.7.4.7
   4-Amino-2-methyl-5-phosphomethylpyrimidine + ATP => 2-Methyl-4-amino-5-hydroxymethylpyrimidine diphosphate + ADP  (cytosol)
   Genes: 565641.4.1891_18.peg

10. hydroxyethylthiazole kinase, EC 2.7.1.50
   4-Methyl-5-(2-hydroxyethyl)-thiazole + ATP => 4-Methyl-5-(2-phosphoethyl)-thiazole + ADP + H+  (cytosol)
   Genes: WP_002367227.1 or EFOG_RS10835

Genes: WP_002367227.1, EFOG_RS10835, EFOG_RS10845, 565641.4.1891_18.peg, 565641.4.274_15.peg, WP_002398795.1, EFOG_RS12020, WP_002356959.1, WP_002360007.1, EFOG_RS13575, EFOG_RS04865, WP_002355352.1, EFOG_RS06500, EFOG_RS06425, EFOG_RS08445, WP_002355777.1, EFOG_RS10840, 565641.4.1890_5.peg